One subsystem of EMBL GEMs Prevotella denticola F0289, a genome-scale metabolic model of Prevotella denticola F0289: 7 reactions and 2 genes.
The model file names no subsystems; reactions are grouped by the subsystem or pathway that their identifiers have in BiGG, VMH, KEGG or MetaCyc, so a group may be only a fragment of its pathway.

1. Isoleucine transaminase, EC 2.6.1.42
   2-Oxoglutarate + L-Isoleucine <=> (S)-3-Methyl-2-oxopentanoate + L-Glutamate  (cytosol)
   Genes: WP_013671560.1

2. Leucine transaminase, EC 2.6.1.67
   2-Oxoglutarate + L-Leucine <=> 4-Methyl-2-oxopentanoate + L-Glutamate  (cytosol)
   Genes: WP_013671560.1

3. Valine transaminase, EC 2.6.1.6
   2-Oxoglutarate + L-Valine <=> 3-Methyl-2-oxobutanoate + L-Glutamate  (cytosol)
   Genes: WP_013671560.1

4. L-threonine deaminase, EC 4.3.1.19
   L-Threonine => 2-Oxobutanoate + Ammonium  (cytosol)
   Genes: WP_013671176.1

5. 2-aceto-2-hydroxybutanoate synthase, EC 2.2.1.6
   2-Oxobutanoate + H+ + Pyruvate => (S)-2-Aceto-2-hydroxybutanoate + CO2  (cytosol)

6. Ketol-acid reductoisomerase (2-Acetolactate), EC 1.1.1.86
   (S)-2-Aceto-2-hydroxybutanoate + H+ + NADPH <=> (R)-2,3-Dihydroxy-3-methylpentanoate + NADP+  (cytosol)

7. Dihydroxy-acid dehydratase (2,3-dihydroxy-3-methylpentanoate), EC 4.2.1.9
   (R)-2,3-Dihydroxy-3-methylpentanoate => (S)-3-Methyl-2-oxopentanoate + H2O  (cytosol)

Subsystem: Valine, leucine, and isoleucine metabolism